# Phospholipid Biosynthesis CL(16:0/19:0cycw7/19:0cycw7/14:0) (SMP0121737, PW123045)

Organism: Pseudomonas aeruginosa
Category: Metabolite Pathway / Metabolic
Propagated by homology from SMP0001426

## Description
Phospholipids are membrane components in P. aeruginosa. All phospholipids contain sn-glycerol-3-phosphate esterified with fatty acids at the sn-1 and sn-2 positions. The reaction starts from a glycerone phosphate (dihydroxyacetone phosphate) produced in glycolysis. The glycerone phosphate is transformed into an sn-glycerol 3-phosphate (glycerol 3 phosphate) by NADPH-driven glycerol-3-phosphate dehydrogenase. sn-Glycerol 3-phosphate is transformed to a 1-acyl-sn-glycerol 3-phosphate (lysophosphatidic acid). This can be achieved by an sn-glycerol-3-phosphate acyltransferase that interacts either with a long-chain acyl-CoA or with an acyl-[acp]. The 1-acyl-sn-glycerol 3-phosphate is transformed into a 1,2-diacyl-sn-glycerol 3-phosphate (phosphatidic acid) through a 1-acylglycerol-3-phosphate O-acyltransferase. This compound is then converted into a CPD-diacylglycerol through a CTP phosphatidate cytididyltransferase. CPD-diacylglycerol can be transformed either into an L-1-phosphatidylserine or an L-1-phosphatidylglycerol-phosphate through a phosphatidylserine synthase or a phosphatidylglycerophosphate synthase, respectively. The L-1-phosphatidylserine transforms into L-1-phosphatidylethanolamine through a phosphatidylserine decarboxylase. On the other hand, L-1-phosphatidylglycerol-phosphate gets transformed into an L-1-phosphatidyl-glycerol through a phosphatidylglycerophosphatase. These 2 products combine to produce a cardiolipin and an ethanolamine. The L-1 phosphatidyl-glycerol can also interact with cardiolipin synthase resulting in a glycerol and a cardiolipin.

## Reactions
1. Dihydroxyacetone phosphate + Hydrogen Ion + NADPH => NADP + Glycerol 3-phosphate; catalysed by glycerol-3-phosphate dehydrogenase (aerobic); EC 1.1.1.94
2. CDP-DG(19:0cycw7/14:0) + Glycerol 3-phosphate => Cytidine monophosphate + Hydrogen Ion + PGP(19:0cycw7/14:0); EC 2.7.8.5
3. Water + PGP(19:0cycw7/14:0) => PG(19:0cycw7/14:0) + Phosphate; catalysed by phosphatidylglycerophosphatase
4. PG(19:0cycw7/14:0) + PG(16:0/19:0cycw7) => Glycerol + CL(16:0/19:0cycw7/19:0cycw7/14:0); catalysed by cardiolipin synthase (clsA); EC 2.7.8.-
5. acyl-[acp] + Glycerol 3-phosphate => a holo-[acyl-carrier protein] + LPA(16:0/0:0); catalysed by Glycerol-3-phosphate acyltransferase (plsB); EC 2.3.1.15
6. LPA(16:0/0:0) + acyl-[acp] => a holo-[acyl-carrier protein] + PA(16:0/19:0cycw7); EC 2.3.1.51
7. Cytidine triphosphate + Hydrogen Ion + PA(16:0/19:0cycw7) => CDP-DG(16:0/19:0cycw7) + Pyrophosphate
8. L-Serine + CDP-DG(16:0/19:0cycw7) => Cytidine monophosphate + PS(16:0/19:0cycw7) + Hydrogen Ion
9. PS(16:0/19:0cycw7) + Hydrogen Ion => Carbon dioxide + PE(16:0/19:0cycw7); catalysed by Phosphatidylserine decarboxylase proenzyme (psd)
10. PG(19:0cycw7/14:0) + PE(16:0/19:0cycw7) => Ethanolamine + CL(16:0/19:0cycw7/19:0cycw7/14:0)
11. LPA(16:0/0:0) + 11,12-Methyleneoctadecanoyl-CoA => Coenzyme A + PA(16:0/19:0cycw7)
12. Palmityl-CoA + Glycerol 3-phosphate => Coenzyme A + LPA(16:0/0:0); catalysed by Glycerol-3-phosphate acyltransferase (plsB)

## Linked pathways
Glycolysis and Pyruvate Dehydrogenase (SMP0000807) via Dihydroxyacetone phosphate

## Proteins
Cardiolipin synthase A (clsA, B7V5T6); acyl-[acp]; Phosphatidylserine decarboxylase proenzyme (psd, A6VD70); Glycerol-3-phosphate acyltransferase (plsB, B7V2U0)

## Metabolites
11,12-Methyleneoctadecanoyl-CoA; CDP-DG(16:0/19:0cycw7); CDP-DG(19:0cycw7/14:0); CL(16:0/19:0cycw7/19:0cycw7/14:0); Carbon dioxide; Coenzyme A; Cytidine monophosphate; Cytidine triphosphate; Dihydroxyacetone phosphate; Ethanolamine; Glycerol; Glycerol 3-phosphate; Hydrogen Ion; L-Serine; LPA(16:0/0:0); NADP; NADPH; PA(16:0/19:0cycw7); PE(16:0/19:0cycw7); PG(16:0/19:0cycw7); PG(19:0cycw7/14:0); PGP(19:0cycw7/14:0); PS(16:0/19:0cycw7); Palmityl-CoA; Phosphate; Pyrophosphate; Water; a holo-[acyl-carrier protein]

## References
PMID 17038190, PMID 28767643, PMID 8654980, PMID 10984043, PMID 19047519